Nucleotide salvage pathway in Carnobacterium maltaromaticum
Subsystem of Carnobacterium_maltaromaticum_A35_bc79_testmultiplegenomes (TheMEMOLab/SalmonMicrobialGenomeAtlas_SMGA), a genome-scale metabolic model of Carnobacterium maltaromaticum. It holds 4 reactions and 6 genes.

1. Adenine Phosphoribosyltransferase (ADPT), EC 2.4.2.7, 2.4.2.8
   Adenine + 5-Phospho-alpha-D-ribose 1-diphosphate → AMP + Diphosphate  (cytosol)
   Genes: Carnobacterium_maltaromaticum_A35_bc79__testmultiplegenomes.RAST.CDS.2316

2. Guanine Phosphoribosyltransferase (GUAPRT), EC 2.4.2.22, 2.4.2.7, 2.4.2.8
   Guanine + 5-Phospho-alpha-D-ribose 1-diphosphate → GMP + Diphosphate  (cytosol)
   Genes: Carnobacterium_maltaromaticum_A35_bc79__testmultiplegenomes.RAST.CDS.71 or Carnobacterium_maltaromaticum_A35_bc79__testmultiplegenomes.RAST.CDS.576

3. Hypoxanthine Phosphoribosyltransferase (Hypoxanthine) (HXPRT), EC 2.4.2.8
   Hypoxanthine + 5-Phospho-alpha-D-ribose 1-diphosphate → IMP + Diphosphate  (cytosol)
   Genes: Carnobacterium_maltaromaticum_A35_bc79__testmultiplegenomes.RAST.CDS.576 or Carnobacterium_maltaromaticum_A35_bc79__testmultiplegenomes.RAST.CDS.71

4. uracil phosphoribosyltransferase (UPPRT), EC 2.4.2.9
   5-Phospho-alpha-D-ribose 1-diphosphate + uracil → Diphosphate + UMP  (cytosol)
   Genes: Carnobacterium_maltaromaticum_A35_bc79__testmultiplegenomes.RAST.CDS.957 and (Carnobacterium_maltaromaticum_A35_bc79__testmultiplegenomes.RAST.CDS.2035 or Carnobacterium_maltaromaticum_A35_bc79__testmultiplegenomes.RAST.CDS.2036)